CoA synthesis in Staphylococcus aureus M0374
Subsystem of AGORA2 Staphylococcus aureus M0374, a genome-scale metabolic model of Staphylococcus aureus M0374, version 2.01. It holds 11 reactions and 10 genes.

- apoprotein + Coenzyme A → acyl carrier protein + proton + adenosine 3,5-bismonophosphate(4-) in the cytosol. acyl-carrier protein synthase (EC 2.7.8.7), encoded by UI3_RS10200.
- 3-methyl-2-oxobutanoate + Water + 5,10-Methylenetetrahydrofolate → 2-Dehydropantoate + 5,6,7,8-Tetrahydrofolate in the cytosol. 3-methyl-2-oxobutanoate hydroxymethyltransferase (EC 2.1.2.11), encoded by 1158527.3.1731.peg.
- 2-Dehydropantoate + proton + Nicotinamide adenine dinucleotide phosphate - reduced → Nicotinamide adenine dinucleotide phosphate + (R)-Pantoate in the cytosol. 2-dehydropantoate 2-reductase (EC 1.1.1.169), encoded by 1158527.3.1576.peg or 1158527.3.1732.peg.
- beta-alanine + ATP + (R)-Pantoate → AMP + proton + (R)-Pantothenate + Diphosphate in the cytosol. pantothenate synthase (EC 6.3.2.1), encoded by 1158527.3.1730.peg.
- ATP + (R)-Pantothenate → D-4-Phosphopantothenate + ADP + proton in the cytosol. Pantothenate Kinase (EC 2.7.1.33), encoded by 1158527.3.1267_8.peg.
- D-4-Phosphopantothenate + ATP + L-cysteine → N-((R)-4-Phosphopantothenoyl)-L-cysteine + AMP + proton + Diphosphate in the cytosol. Phosphopantothenate-Cysteine Ligase (EC 6.3.2.-, 6.3.2.5), encoded by UI3_RS05575.
- N-((R)-4-Phosphopantothenoyl)-L-cysteine + proton → Carbon dioxide + Pantetheine 4-phosphate in the cytosol. Phosphopantothenoylcysteine Decarboxylase (EC 4.1.1.36), encoded by 1158527.3.297.peg.
- ATP + proton + Pantetheine 4-phosphate → Dephospho-CoA + Diphosphate in the cytosol. Phosphopantetheine Adenylyltransferase (Ec 2.7.7.3), encoded by 1158527.3.208_15.peg.
- ATP + Dephospho-CoA → ADP + Coenzyme A + proton in the cytosol. Dephospho Coenzyme A Kinase (EC 2.7.1.24), encoded by 1158527.3.776_12.peg.
- ATP + pantetheine ⇌ ADP + proton + Pantetheine 4-phosphate in the cytosol. ATP:Pantothenate 4-Phosphotransferase (EC 2.7.1.33), encoded by 1158527.3.1267_8.peg.
- D-4-Phosphopantothenate + CTP + L-cysteine → N-((R)-4-Phosphopantothenoyl)-L-cysteine + CMP + proton + Diphosphate in the cytosol. (R)-4-Phosphopantothenate:L-Cysteine Ligase Ec:6.3.2.5, encoded by 1158527.3.297.peg.